Nicotinate and nicotinamide metabolism in Companilactobacillus paralimentarius
Subsystem of Lactobacillus paralimentarius DSM 13961 = JCM 10707 (Tjmoutinho/Lactobacillus), a genome-scale metabolic model of Companilactobacillus paralimentarius. It holds 8 reactions and 7 genes.
The model file names no subsystems; reactions are grouped by the subsystem or pathway that their identifiers have in BiGG, VMH, KEGG or MetaCyc, so a group may be only a fragment of its pathway.

1. Nicotinamide amidohydrolase, EC 3.5.1.19, 3.5.1.4
   H2O + Nicotinamide -> NH3 + Niacin  (cytosol)
   Genes: 1423765_._4_._peg_._187

2. Nicotinate D-ribonucleotide:diphosphate phosphoribosyltransferase, EC 2.4.2.11
   PPi + Nicotinate ribonucleotide <-> PRPP + Niacin  (cytosol)
   Genes: 1423765_._4_._peg_._1328

3. Nicotinate-nucleotide:pyrophosphate phosphoribosyltransferase (carboxylating), EC 2.4.2.19
   H+ + PRPP + Quinolinate -> CO2 + PPi + Nicotinate ribonucleotide  (cytosol)
   Genes: 1423765_._4_._peg_._1346

4. ATP:nicotinamide-nucleotide adenylyltransferase, EC 2.7.7.1, 2.7.7.18
   ATP + Nicotinate ribonucleotide <-> PPi + Deamido-NAD  (cytosol)
   Genes: 1423765_._4_._peg_._2357 or 1423765_._4_._peg_._2357

5. deamido-NAD+:ammonia ligase (AMP-forming), EC 6.3.1.5, 6.3.5.1
   ATP + NH3 + Deamido-NAD -> NAD + PPi + AMP + 2 H+  (cytosol)
   Genes: 1423765_._4_._peg_._1329

6. ATP:N-ribosylnicotinamide 5'-phosphotransferase, EC 2.7.1.22
   ATP + N-Ribosylnicotinamide <-> ADP + H+ + Nicotinamide ribonucleotide  (cytosol)
   Genes: 1423765_._4_._peg_._2247

7. ATP:nicotinamide-nucleotide adenylyltransferase, EC 2.7.7.1, 2.7.7.18
   ATP + Nicotinamide ribonucleotide <-> NAD + PPi  (cytosol)
   Genes: 1423765_._4_._peg_._2357

8. ATP:NAD+ 2'-phosphotransferase, EC 2.7.1.23
   ATP + NAD <-> NADP + ADP + H+  (cytosol)
   Genes: 1423765_._4_._peg_._2572